Degradation of flavonoids - Bifidobacterium animalis subsp. lactis BLC1
KEGG pathway bbc00946
Organism: Bifidobacterium animalis subsp. lactis BLC1 (Prokaryotes > Bacteria > Actinomycetota > Bifidobacterium)
Derived from the reference map by orthology, which does not show that the pathway is active here.
Class: Metabolism > Biosynthesis of other secondary metabolites

Reactions
* Daidzin => Daidzein. Daidzin + H2O <=> Daidzein + beta-D-Glucose (R13051, EC 3.2.1.21). Catalysed by beta-glucosidase: BLC1_0041, BLC1_1495; beta-glucosidase: BLC1_0142.
* Genistin => Genistein. Genistin + H2O <=> Genistein + beta-D-Glucose (R13052, EC 3.2.1.21). Catalysed by beta-glucosidase: BLC1_0041, BLC1_1495; beta-glucosidase: BLC1_0142.
* Isoquercitrin => Quercetin. Isoquercitrin + H2O <=> Quercetin + beta-D-Glucose (R13065, EC 3.2.1.21). Catalysed by beta-glucosidase: BLC1_0041, BLC1_1495; beta-glucosidase: BLC1_0142.
* Naringenin 7-O-beta-D-glucoside => Naringenin. Naringenin 7-O-beta-D-glucoside + H2O <=> Naringenin + beta-D-Glucose (R13081, EC 3.2.1.21). Catalysed by beta-glucosidase: BLC1_0041, BLC1_1495; beta-glucosidase: BLC1_0142.
